A KEGG organism pathway
Organism: Bacillus albus (Prokaryotes > Bacteria > Bacilli > Bacillus) (part 2 of 8)
Derived from the reference map by orthology, which does not show that the pathway is active here.

## Reaction sequence 8
(7) 3-Phospho-D-glyceroyl phosphate <=> 3-Phospho-D-glycerate. ATP + 3-Phospho-D-glycerate <=> ADP + 3-Phospho-D-glyceroyl phosphate (R01512, EC 2.7.2.3). Catalysed by phosphoglycerate kinase: QRY64_28400.
(8) 3-Phospho-D-glycerate <=> 2-Phospho-D-glycerate. 2-Phospho-D-glycerate <=> 3-Phospho-D-glycerate (R01518, EC 5.4.2.11, 5.4.2.12). Catalysed by 2,3-bisphosphoglycerate-dependent phosphoglycerate mutase: QRY64_02270, QRY64_10915, QRY64_12520, gpmA (QRY64_14670), QRY64_21330, QRY64_27785; 2,3-bisphosphoglycerate-independent phosphoglycerate mutase: gpmI (QRY64_28390).
(9) 2-Phospho-D-glycerate <=> Phosphoenolpyruvate. 2-Phospho-D-glycerate <=> Phosphoenolpyruvate + H2O (R00658, EC 4.2.1.11). Catalysed by enolase 1/2/3: eno (QRY64_28385).
(10) Phosphoenolpyruvate <=> Pyruvate. ATP + Pyruvate <=> ADP + Phosphoenolpyruvate (R00200, EC 2.7.1.40). Catalysed by pyruvate kinase: QRY64_19300, pyk (QRY64_25900).

## Reaction sequence 9
(1) 5-Phospho-alpha-D-ribose 1-diphosphate <=> 1-(5-Phospho-D-ribosyl)-ATP. 1-(5-Phospho-D-ribosyl)-ATP + Diphosphate <=> ATP + 5-Phospho-alpha-D-ribose 1-diphosphate (R01071, EC 2.4.2.17). Catalysed by ATP phosphoribosyltransferase: hisG (QRY64_09450); ATP phosphoribosyltransferase regulatory subunit: hisZ (QRY64_09445).
(2) 1-(5-Phospho-D-ribosyl)-ATP <=> Phosphoribosyl-AMP. 1-(5-Phospho-D-ribosyl)-ATP + H2O <=> Phosphoribosyl-AMP + Diphosphate (R04035, EC 3.6.1.31). Catalysed by phosphoribosyl-ATP pyrophosphohydrolase: hisI (QRY64_09485).
(3) Phosphoribosyl-AMP <=> 5-(5-Phospho-D-ribosylaminoformimino)-1-(5-phosphoribosyl)-imidazole-4-carboxamide. Phosphoribosyl-AMP + H2O <=> 5-(5-Phospho-D-ribosylaminoformimino)-1-(5-phosphoribosyl)-imidazole-4-carboxamide (R04037, EC 3.5.4.19). Catalysed by phosphoribosyl-AMP cyclohydrolase: hisI (QRY64_09480).
(4) 5-(5-Phospho-D-ribosylaminoformimino)-1-(5-phosphoribosyl)-imidazole-4-carboxamide <=> N-(5'-Phospho-D-1'-ribulosylformimino)-5-amino-1-(5''-phospho-D-ribosyl)-4-imidazolecarboxamide (R04640, EC 5.3.1.16). Catalysed by phosphoribosylformimino-5-aminoimidazole carboxamide ribotide isomerase: hisA (QRY64_09470).
(5) N-(5'-Phospho-D-1'-ribulosylformimino)-5-amino-1-(5''-phospho-D-ribosyl)-4-imidazolecarboxamide <=> D-erythro-1-(Imidazol-4-yl)glycerol 3-phosphate. N-(5'-Phospho-D-1'-ribulosylformimino)-5-amino-1-(5''-phospho-D-ribosyl)-4-imidazolecarboxamide + L-Glutamine <=> D-erythro-1-(Imidazol-4-yl)glycerol 3-phosphate + 1-(5'-Phosphoribosyl)-5-amino-4-imidazolecarboxamide + L-Glutamate (R04558, EC 4.3.2.10). Catalysed by imidazole glycerol-phosphate synthase subunit HisF: hisF (QRY64_09475); imidazole glycerol-phosphate synthase subunit HisH: hisH (QRY64_09465).
(6) D-erythro-1-(Imidazol-4-yl)glycerol 3-phosphate <=> 3-(Imidazol-4-yl)-2-oxopropyl phosphate. D-erythro-1-(Imidazol-4-yl)glycerol 3-phosphate <=> 3-(Imidazol-4-yl)-2-oxopropyl phosphate + H2O (R03457, EC 4.2.1.19). Catalysed by imidazoleglycerol-phosphate dehydratase: hisB (QRY64_09460).
(7) 3-(Imidazol-4-yl)-2-oxopropyl phosphate <=> L-Histidinol phosphate. L-Histidinol phosphate + 2-Oxoglutarate <=> 3-(Imidazol-4-yl)-2-oxopropyl phosphate + L-Glutamate (R03243, EC 2.6.1.9). Catalysed by histidinol-phosphate aminotransferase: hisC (QRY64_10005), hisC (QRY64_16850).
(8) L-Histidinol phosphate <=> L-Histidinol. L-Histidinol phosphate + H2O <=> L-Histidinol + Orthophosphate (R03013, EC 3.1.3.15). Catalysed by histidinol-phosphatase (PHP family): QRY64_09490.
(9) L-Histidinol <=> L-Histidinal. L-Histidinol + NAD+ <=> L-Histidinal + NADH + H+ (R03012, EC 1.1.1.23). Catalysed by histidinol dehydrogenase: hisD (QRY64_09455).
(10) L-Histidinal <=> L-Histidine. L-Histidinal + H2O + NAD+ <=> L-Histidine + NADH + H+ (R01163, EC 1.1.1.23). Catalysed by histidinol dehydrogenase: hisD.

## Reaction sequence 10
(1) L-Aspartate <=> 4-Phospho-L-aspartate. ATP + L-Aspartate <=> ADP + 4-Phospho-L-aspartate (R00480, EC 2.7.2.4). Catalysed by aspartate kinase: QRY64_11185, dapG (QRY64_21630).
(2) 4-Phospho-L-aspartate <=> L-Aspartate 4-semialdehyde. L-Aspartate 4-semialdehyde + Orthophosphate + NADP+ <=> 4-Phospho-L-aspartate + NADPH + H+ (R02291, EC 1.2.1.11). Catalysed by aspartate-semialdehyde dehydrogenase: QRY64_14435, asd (QRY64_21635).
(3) L-Aspartate 4-semialdehyde <=> (2S,4S)-4-Hydroxy-2,3,4,5-tetrahydrodipicolinate. L-Aspartate 4-semialdehyde + Pyruvate <=> (2S,4S)-4-Hydroxy-2,3,4,5-tetrahydrodipicolinate + H2O (R10147, EC 4.3.3.7). Catalysed by 4-hydroxy-tetrahydrodipicolinate synthase: dapA (QRY64_16260), dapA (QRY64_21625).
(4) (2S,4S)-4-Hydroxy-2,3,4,5-tetrahydrodipicolinate <=> 2,3,4,5-Tetrahydrodipicolinate. 2,3,4,5-Tetrahydrodipicolinate + NAD+ + H2O <=> (2S,4S)-4-Hydroxy-2,3,4,5-tetrahydrodipicolinate + NADH + H+ (R04198, EC 1.17.1.8). Catalysed by 4-hydroxy-tetrahydrodipicolinate reductase: dapB (QRY64_10075). Alternatively: 2,3,4,5-Tetrahydrodipicolinate + NADP+ + H2O <=> (2S,4S)-4-Hydroxy-2,3,4,5-tetrahydrodipicolinate + NADPH + H+ (R04199, EC 1.17.1.8). Catalysed by 4-hydroxy-tetrahydrodipicolinate reductase: dapB.
(5) 2,3,4,5-Tetrahydrodipicolinate <=> N-Acetyl-L-2-amino-6-oxopimelate. 2,3,4,5-Tetrahydrodipicolinate + Acetyl-CoA + H2O <=> N-Acetyl-L-2-amino-6-oxopimelate + CoA (R04364, EC 2.3.1.89). Catalysed by tetrahydrodipicolinate N-acetyltransferase: dapD (QRY64_22795).
(6) N-Acetyl-L-2-amino-6-oxopimelate <=> N6-Acetyl-LL-2,6-diaminoheptanedioate. N6-Acetyl-LL-2,6-diaminoheptanedioate + 2-Oxoglutarate <=> N-Acetyl-L-2-amino-6-oxopimelate + L-Glutamate (R04467, EC 2.6.1.-). Catalysed by aminotransferase: QRY64_22950.
(7) N6-Acetyl-LL-2,6-diaminoheptanedioate <=> LL-2,6-Diaminoheptanedioate. N6-Acetyl-LL-2,6-diaminoheptanedioate + H2O <=> Acetate + LL-2,6-Diaminoheptanedioate (R02733, EC 3.5.1.47). Catalysed by N-acetyldiaminopimelate deacetylase: QRY64_22790.
(8) LL-2,6-Diaminoheptanedioate <=> meso-2,6-Diaminoheptanedioate (R02735, EC 5.1.1.7). Catalysed by diaminopimelate epimerase: dapF (QRY64_27630).
(9) meso-2,6-Diaminoheptanedioate <=> L-Lysine. meso-2,6-Diaminoheptanedioate <=> L-Lysine + CO2 (R00451, EC 4.1.1.20). Catalysed by diaminopimelate decarboxylase: lysA (QRY64_09520).

## Reaction sequence 11 (genes listed for only part of it)
(1) L-Aspartate <=> 4-Phospho-L-aspartate. Reaction R00480 (QRY64_11185, dapG), as in step 1 of reaction sequence 10.
(2) 4-Phospho-L-aspartate <=> L-Aspartate 4-semialdehyde. Reaction R02291 (QRY64_14435, asd), as in step 2 of reaction sequence 10.
(3) L-Aspartate 4-semialdehyde <=> L-Homoserine. L-Homoserine + NAD+ <=> L-Aspartate 4-semialdehyde + NADH + H+ (R01773, EC 1.1.1.3). Catalysed by homoserine dehydrogenase: QRY64_11965, QRY64_15160, QRY64_29800. Alternatively: L-Homoserine + NADP+ <=> L-Aspartate 4-semialdehyde + NADPH + H+ (R01775, EC 1.1.1.3). Catalysed by homoserine dehydrogenase: QRY64_11965, QRY64_15160, QRY64_29800.
(4) L-Homoserine <=> O-Succinyl-L-homoserine. Succinyl-CoA + L-Homoserine <=> CoA + O-Succinyl-L-homoserine (R01777, EC 2.3.1.46). Catalysed by homoserine O-acetyltransferase/O-succinyltransferase: QRY64_26605; homoserine O-succinyltransferase/O-acetyltransferase: metA (QRY64_29805).
(5) O-Succinyl-L-homoserine <=> L-Cystathionine. O-Succinyl-L-homoserine + L-Cysteine <=> L-Cystathionine + Succinate (R03260, EC 2.5.1.48). Catalysed by cystathionine gamma-synthase: metI (QRY64_24200).
(6) From the product of step 3: L-Homoserine <=> O-Phospho-L-homoserine. ATP + L-Homoserine <=> ADP + O-Phospho-L-homoserine (R01771, EC 2.7.1.39). Catalysed by homoserine kinase: thrB (QRY64_11975).
(7) O-Phospho-L-homoserine <=> L-Cystathionine. Reaction R13363. No gene is listed for this step.
(8) L-Cystathionine <=> L-Homocysteine. L-Cystathionine + H2O <=> L-Homocysteine + Ammonia + Pyruvate (R01286, EC 4.4.1.13). Catalysed by cysteine-S-conjugate beta-lyase: metC (QRY64_24205); cysteine-S-conjugate beta-lyase: QRY64_27485.
(9) L-Homocysteine <=> L-Methionine. 5-Methyltetrahydrofolate + L-Homocysteine <=> Tetrahydrofolate + L-Methionine (R00946, EC 2.1.1.13). Catalysed by 5-methyltetrahydrofolate--homocysteine methyltransferase: metH (QRY64_24190); methionine synthase / methylenetetrahydrofolate reductase (NADH): QRY64_24195. Alternatively: 5-Methyltetrahydropteroyltri-L-glutamate + L-Homocysteine <=> Tetrahydropteroyltri-L-glutamate + L-Methionine (R04405, EC 2.1.1.14). Catalysed by 5-methyltetrahydropteroyltriglutamate--homocysteine methyltransferase: metE (QRY64_22920).

## Reaction sequence 12
(1) Malonyl-[acyl-carrier protein] <=> Malonyl-[acp] methyl ester. S-Adenosyl-L-methionine + Malonyl-[acyl-carrier protein] <=> S-Adenosyl-L-homocysteine + Malonyl-[acp] methyl ester (R09543, EC 2.1.1.197). Catalysed by malonyl-CoA O-methyltransferase: bioC (QRY64_23510).
(2) Malonyl-[acp] methyl ester <=> 3-Ketoglutaryl-[acp] methyl ester. Malonyl-[acp] methyl ester + Malonyl-[acyl-carrier protein] <=> 3-Ketoglutaryl-[acp] methyl ester + CO2 + Acyl-carrier protein (R10115, EC 2.3.1.179). Catalysed by 3-oxoacyl-[acyl-carrier-protein] synthase II: fabF.
(3) 3-Ketoglutaryl-[acp] methyl ester <=> 3-Hydroxyglutaryl-[acp] methyl ester. 3-Ketoglutaryl-[acp] methyl ester + NADPH + H+ <=> 3-Hydroxyglutaryl-[acp] methyl ester + NADP+ (R10116, EC 1.1.1.100). Catalysed by 3-oxoacyl-[acyl-carrier protein] reductase: QRY64_11335, QRY64_18270, QRY64_19310, fabG, QRY64_21565, QRY64_26045.
(4) 3-Hydroxyglutaryl-[acp] methyl ester <=> Enoylglutaryl-[acp] methyl ester. 3-Hydroxyglutaryl-[acp] methyl ester <=> Enoylglutaryl-[acp] methyl ester + H2O (R10117, EC 4.2.1.59). Catalysed by 3-hydroxyacyl-[acyl-carrier-protein] dehydratase: QRY64_16605, fabZ.
(5) Enoylglutaryl-[acp] methyl ester <=> Glutaryl-[acp] methyl ester. Enoylglutaryl-[acp] methyl ester + NADPH + H+ <=> Glutaryl-[acp] methyl ester + NADP+ (R10118, EC 1.3.1.10). Catalysed by enoyl-[acyl-carrier protein] reductase I: fabI.
(6) Glutaryl-[acp] methyl ester <=> 3-Ketopimeloyl-[acp] methyl ester. Glutaryl-[acp] methyl ester + Malonyl-[acyl-carrier protein] <=> 3-Ketopimeloyl-[acp] methyl ester + CO2 + Acyl-carrier protein (R10119, EC 2.3.1.179). Catalysed by 3-oxoacyl-[acyl-carrier-protein] synthase II: fabF.
(7) 3-Ketopimeloyl-[acp] methyl ester <=> 3-Hydroxypimeloyl-[acp] methyl ester. 3-Ketopimeloyl-[acp] methyl ester + NADPH + H+ <=> 3-Hydroxypimeloyl-[acp] methyl ester + NADP+ (R10120, EC 1.1.1.100). Catalysed by 3-oxoacyl-[acyl-carrier protein] reductase: QRY64_11335, QRY64_18270, QRY64_19310, fabG, QRY64_21565, QRY64_26045.
(8) 3-Hydroxypimeloyl-[acp] methyl ester <=> Enoylpimeloyl-[acp] methyl ester. 3-Hydroxypimeloyl-[acp] methyl ester <=> Enoylpimeloyl-[acp] methyl ester + H2O (R10121, EC 4.2.1.59). Catalysed by 3-hydroxyacyl-[acyl-carrier-protein] dehydratase: QRY64_16605, fabZ.
(9) Enoylpimeloyl-[acp] methyl ester <=> Pimeloyl-[acyl-carrier protein] methyl ester. Enoylpimeloyl-[acp] methyl ester + NADPH + H+ <=> Pimeloyl-[acyl-carrier protein] methyl ester + NADP+ (R10122, EC 1.3.1.10). Catalysed by enoyl-[acyl-carrier protein] reductase I: fabI.
(10) Pimeloyl-[acyl-carrier protein] methyl ester <=> Pimeloyl-[acyl-carrier protein]. Pimeloyl-[acyl-carrier protein] methyl ester + H2O <=> Pimeloyl-[acyl-carrier protein] + Methanol (R09725, EC 3.1.1.85). Catalysed by pimeloyl-[acyl-carrier protein] methyl ester esterase: QRY64_23515.

## Reaction sequence 13
(1) GTP <=> 2,5-Diamino-6-(5-phospho-D-ribosylamino)pyrimidin-4(3H)-one. GTP + 4 H2O <=> Formate + 2,5-Diamino-6-(5-phospho-D-ribosylamino)pyrimidin-4(3H)-one + 2 Orthophosphate (R00425, EC 3.5.4.25). Catalysed by GTP cyclohydrolase II: QRY64_19600; 3,4-dihydroxy 2-butanone 4-phosphate synthase / GTP cyclohydrolase II: ribBA (QRY64_23490).
(2) 2,5-Diamino-6-(5-phospho-D-ribosylamino)pyrimidin-4(3H)-one <=> 5-Amino-6-(5'-phosphoribosylamino)uracil. 2,5-Diamino-6-(5-phospho-D-ribosylamino)pyrimidin-4(3H)-one + H2O <=> 5-Amino-6-(5'-phosphoribosylamino)uracil + Ammonia (R03459, EC 3.5.4.26). Catalysed by diaminohydroxyphosphoribosylaminopyrimidine deaminase / 5-amino-6-(5-phosphoribosylamino)uracil reductase: ribD (QRY64_19595), ribD (QRY64_23480).
(3) 5-Amino-6-(5'-phosphoribosylamino)uracil <=> 5-Amino-6-(5'-phospho-D-ribitylamino)uracil. 5-Amino-6-(5'-phospho-D-ribitylamino)uracil + NADP+ <=> 5-Amino-6-(5'-phosphoribosylamino)uracil + NADPH + H+ (R03458, EC 1.1.1.193). Catalysed by diaminohydroxyphosphoribosylaminopyrimidine deaminase / 5-amino-6-(5-phosphoribosylamino)uracil reductase: ribD.
(4) 5-Amino-6-(5'-phospho-D-ribitylamino)uracil <=> 5-Amino-6-(1-D-ribitylamino)uracil. 5-Amino-6-(5'-phospho-D-ribitylamino)uracil + H2O <=> 5-Amino-6-(1-D-ribitylamino)uracil + Orthophosphate (R07280, EC 3.1.3.104). Catalysed by 5-amino-6-(5-phospho-D-ribitylamino)uracil phosphatase: QRY64_08335.
(5) New starting compound: D-Ribulose 5-phosphate <=> L-3,4-Dihydroxybutan-2-one 4-phosphate. D-Ribulose 5-phosphate <=> L-3,4-Dihydroxybutan-2-one 4-phosphate + Formate (R07281, EC 4.1.99.12). Catalysed by 3,4-dihydroxy 2-butanone 4-phosphate synthase / GTP cyclohydrolase II: ribBA.
(6) 5-Amino-6-(1-D-ribitylamino)uracil + L-3,4-Dihydroxybutan-2-one 4-phosphate <=> 6,7-Dimethyl-8-(D-ribityl)lumazine. 5-Amino-6-(1-D-ribitylamino)uracil + L-3,4-Dihydroxybutan-2-one 4-phosphate <=> 6,7-Dimethyl-8-(D-ribityl)lumazine + 2 H2O + Orthophosphate (R04457, EC 2.5.1.78). Catalysed by 6,7-dimethyl-8-ribityllumazine synthase: ribH (QRY64_23495).
(7) 6,7-Dimethyl-8-(D-ribityl)lumazine <=> Riboflavin. 2 6,7-Dimethyl-8-(D-ribityl)lumazine <=> Riboflavin + 5-Amino-6-(1-D-ribitylamino)uracil (R00066, EC 2.5.1.9). Catalysed by riboflavin synthase: ribE (QRY64_23485).
(8) Riboflavin <=> FMN. ATP + Riboflavin <=> ADP + FMN (R00549, EC 2.7.1.26). Catalysed by riboflavin kinase / FMN adenylyltransferase: ribF (QRY64_21930).
(9) FMN <=> FAD. ATP + FMN <=> Diphosphate + FAD (R00161, EC 2.7.7.2). Catalysed by riboflavin kinase / FMN adenylyltransferase: ribF.

## Reaction sequence 14
(1) Oxaloacetate <=> Phosphoenolpyruvate. ATP + Oxaloacetate <=> ADP + Phosphoenolpyruvate + CO2 (R00341, EC 4.1.1.49). Catalysed by phosphoenolpyruvate carboxykinase (ATP): pckA (QRY64_26795).
(2) Phosphoenolpyruvate <=> 2-Phospho-D-glycerate. Reaction R00658 (eno), as in step 9 of reaction sequence 8.
(3) 2-Phospho-D-glycerate <=> 3-Phospho-D-glycerate. Reaction R01518 (QRY64_02270, QRY64_10915, QRY64_12520, gpmA, QRY64_21330, QRY64_27785, gpmI), as in step 8 of reaction sequence 8.
(4) 3-Phospho-D-glycerate <=> 3-Phospho-D-glyceroyl phosphate. Reaction R01512 (QRY64_28400), as in step 7 of reaction sequence 8.
(5) 3-Phospho-D-glyceroyl phosphate <=> D-Glyceraldehyde 3-phosphate. Reaction R01061 (gap, QRY64_25820), as in step 6 of reaction sequence 8. Alternatively: Reaction R01063 (QRY64_25820), as in step 6 of reaction sequence 8.
(6) D-Glyceraldehyde 3-phosphate <=> Glycerone phosphate. Reaction R01015 (tpiA), as in step 5 of reaction sequence 8.
(7) Glycerone phosphate + D-Glyceraldehyde 3-phosphate <=> D-Fructose 1,6-bisphosphate. Reaction R01068 (QRY64_01515, QRY64_29465), as in step 4 of reaction sequence 8.
(8) D-Fructose 1,6-bisphosphate <=> D-Fructose 6-phosphate. D-Fructose 1,6-bisphosphate + H2O <=> D-Fructose 6-phosphate + Orthophosphate (R00762, EC 3.1.3.11). Catalysed by fructose-1,6-bisphosphatase II: glpX (QRY64_27745), glpX (QRY64_29455).

## Reaction sequence 15
(1) Chorismate <=> Isochorismate (R01717, EC 5.4.4.2). Catalysed by isochorismate synthase: dhbC (QRY64_14075); menaquinone-specific isochorismate synthase: QRY64_27215.
(2) Isochorismate <=> 2-Succinyl-5-enolpyruvyl-6-hydroxy-3-cyclohexene-1-carboxylate. Isochorismate + 2-Oxoglutarate <=> 2-Succinyl-5-enolpyruvyl-6-hydroxy-3-cyclohexene-1-carboxylate + CO2 (R08165, EC 2.2.1.9). Catalysed by 2-succinyl-5-enolpyruvyl-6-hydroxy-3-cyclohexene-1-carboxylate synthase: menD (QRY64_27210).
(3) 2-Succinyl-5-enolpyruvyl-6-hydroxy-3-cyclohexene-1-carboxylate <=> (1R,6R)-6-Hydroxy-2-succinylcyclohexa-2,4-diene-1-carboxylate. 2-Succinyl-5-enolpyruvyl-6-hydroxy-3-cyclohexene-1-carboxylate <=> (1R,6R)-6-Hydroxy-2-succinylcyclohexa-2,4-diene-1-carboxylate + Pyruvate (R08166, EC 4.2.99.20). Catalysed by 2-succinyl-6-hydroxy-2,4-cyclohexadiene-1-carboxylate synthase: menH (QRY64_27205).
(4) (1R,6R)-6-Hydroxy-2-succinylcyclohexa-2,4-diene-1-carboxylate <=> 2-Succinylbenzoate. 2-Succinylbenzoate + H2O <=> (1R,6R)-6-Hydroxy-2-succinylcyclohexa-2,4-diene-1-carboxylate (R04031, EC 4.2.1.113). Catalysed by o-succinylbenzoate synthase: menC (QRY64_27190).
(5) 2-Succinylbenzoate <=> 2-Succinylbenzoyl-CoA. ATP + 2-Succinylbenzoate + CoA <=> AMP + Diphosphate + 2-Succinylbenzoyl-CoA (R04030, EC 6.2.1.26). Catalysed by o-succinylbenzoate---CoA ligase: QRY64_27195.
(6) 2-Succinylbenzoyl-CoA <=> 1,4-Dihydroxy-2-naphthoyl-CoA. 2-Succinylbenzoyl-CoA <=> 1,4-Dihydroxy-2-naphthoyl-CoA + H2O (R07263, EC 4.1.3.36). Catalysed by naphthoate synthase: menB (QRY64_27200).
(7) 1,4-Dihydroxy-2-naphthoyl-CoA <=> 1,4-Dihydroxy-2-naphthoate. 1,4-Dihydroxy-2-naphthoyl-CoA + H2O <=> 1,4-Dihydroxy-2-naphthoate + CoA (R07262, EC 3.1.2.28). Catalysed by 1,4-dihydroxy-2-naphthoyl-CoA hydrolase: QRY64_27530.
(8) 1,4-Dihydroxy-2-naphthoate + all-trans-Polyprenyl diphosphate <=> Demethylmenaquinol. all-trans-Polyprenyl diphosphate + 1,4-Dihydroxy-2-naphthoate <=> Demethylmenaquinol + Diphosphate + CO2 (R10757, EC 2.5.1.74). Catalysed by 1,4-dihydroxy-2-naphthoate polyprenyltransferase: menA (QRY64_18090), QRY64_27220.
(9) Demethylmenaquinol <=> Menaquinol. Demethylmenaquinol + S-Adenosyl-L-methionine <=> Menaquinol + S-Adenosyl-L-homocysteine (R09736, EC 2.1.1.163). Catalysed by demethylmenaquinone methyltransferase / 2-methoxy-6-polyprenyl-1,4-benzoquinol methylase: menG (QRY64_09980).

## Reaction sequence 16
(1) D-Glyceraldehyde 3-phosphate + Pyruvate <=> 1-Deoxy-D-xylulose 5-phosphate. Pyruvate + D-Glyceraldehyde 3-phosphate <=> 1-Deoxy-D-xylulose 5-phosphate + CO2 (R05636, EC 2.2.1.7). Catalysed by 1-deoxy-D-xylulose-5-phosphate synthase: dxs (QRY64_23805).
(2) 1-Deoxy-D-xylulose 5-phosphate <=> 2-C-Methyl-D-erythritol 4-phosphate. 2-C-Methyl-D-erythritol 4-phosphate + NADP+ <=> 1-Deoxy-D-xylulose 5-phosphate + NADPH + H+ (R05688, EC 1.1.1.267). Catalysed by 1-deoxy-D-xylulose-5-phosphate reductoisomerase: QRY64_02275, QRY64_18105, dxr (QRY64_21990).
(3) 2-C-Methyl-D-erythritol 4-phosphate <=> 4-(Cytidine 5'-diphospho)-2-C-methyl-D-erythritol. 2-C-Methyl-D-erythritol 4-phosphate + CTP <=> 4-(Cytidine 5'-diphospho)-2-C-methyl-D-erythritol + Diphosphate (R05633, EC 2.7.7.60). Catalysed by 2-C-methyl-D-erythritol 4-phosphate cytidylyltransferase: ispD (QRY64_02890).
(4) 4-(Cytidine 5'-diphospho)-2-C-methyl-D-erythritol <=> 2-Phospho-4-(cytidine 5'-diphospho)-2-C-methyl-D-erythritol. 4-(Cytidine 5'-diphospho)-2-C-methyl-D-erythritol + ATP <=> 2-Phospho-4-(cytidine 5'-diphospho)-2-C-methyl-D-erythritol + ADP (R05634, EC 2.7.1.148). Catalysed by 4-diphosphocytidyl-2-C-methyl-D-erythritol kinase: ispE (QRY64_02605).
(5) 2-Phospho-4-(cytidine 5'-diphospho)-2-C-methyl-D-erythritol <=> 2-C-Methyl-D-erythritol 2,4-cyclodiphosphate. 2-Phospho-4-(cytidine 5'-diphospho)-2-C-methyl-D-erythritol <=> 2-C-Methyl-D-erythritol 2,4-cyclodiphosphate + CMP (R05637, EC 4.6.1.12). Catalysed by 2-C-methyl-D-erythritol 2,4-cyclodiphosphate synthase: ispF (QRY64_02895).
(6) 2-C-Methyl-D-erythritol 2,4-cyclodiphosphate <=> 1-Hydroxy-2-methyl-2-butenyl 4-diphosphate. 2-C-Methyl-D-erythritol 2,4-cyclodiphosphate + 2 Reduced ferredoxin <=> 1-Hydroxy-2-methyl-2-butenyl 4-diphosphate + H2O + 2 Oxidized ferredoxin (R08689, EC 1.17.7.1). Catalysed by (E)-4-hydroxy-3-methylbut-2-enyl-diphosphate synthase: ispG (QRY64_24315). Alternatively: 1-Hydroxy-2-methyl-2-butenyl 4-diphosphate + H2O + Oxidized flavodoxin <=> 2-C-Methyl-D-erythritol 2,4-cyclodiphosphate + Reduced flavodoxin (R10859, EC 1.17.7.3). Catalysed by (E)-4-hydroxy-3-methylbut-2-enyl-diphosphate synthase: ispG.
(7) 1-Hydroxy-2-methyl-2-butenyl 4-diphosphate <=> Isopentenyl diphosphate. 1-Hydroxy-2-methyl-2-butenyl 4-diphosphate + 2 Reduced ferredoxin + 2 H+ <=> Isopentenyl diphosphate + 2 Oxidized ferredoxin + H2O (R05884, EC 1.17.7.4). Catalysed by 4-hydroxy-3-methylbut-2-en-1-yl diphosphate reductase: ispH (QRY64_24360).
(8) Isopentenyl diphosphate <=> Dimethylallyl diphosphate (R01123, EC 5.3.3.2). Catalysed by isopentenyl-diphosphate Delta-isomerase: QRY64_09910.

## Reaction sequence 17
(1) L-Glutamyl-tRNA(Glu) <=> (S)-4-Amino-5-oxopentanoate. L-Glutamyl-tRNA(Glu) + NADPH + H+ <=> (S)-4-Amino-5-oxopentanoate + tRNA(Glu) + NADP+ (R04109, EC 1.2.1.70). Catalysed by glutamyl-tRNA reductase: hemA (QRY64_25220).
(2) (S)-4-Amino-5-oxopentanoate <=> 5-Aminolevulinate. 5-Aminolevulinate <=> (S)-4-Amino-5-oxopentanoate (R02272, EC 5.4.3.8). Catalysed by glutamate-1-semialdehyde 2,1-aminomutase: hemL (QRY64_04950), hemL (QRY64_25195).
(3) 5-Aminolevulinate <=> Porphobilinogen. 2 5-Aminolevulinate <=> Porphobilinogen + 2 H2O (R00036, EC 4.2.1.24). Catalysed by porphobilinogen synthase: hemB (QRY64_25200).
(4) Porphobilinogen <=> Hydroxymethylbilane. 4 Porphobilinogen + H2O <=> Hydroxymethylbilane + 4 Ammonia (R00084, EC 2.5.1.61). Catalysed by hydroxymethylbilane synthase: hemC (QRY64_25210).
(5) Hydroxymethylbilane <=> Uroporphyrinogen III. Hydroxymethylbilane <=> Uroporphyrinogen III + H2O (R03165, EC 4.2.1.75). Catalysed by uroporphyrinogen-III synthase: hemD (QRY64_25205); uroporphyrinogen III methyltransferase / synthase: QRY64_12920.
(6) Uroporphyrinogen III <=> Coproporphyrinogen III. Uroporphyrinogen III <=> Coproporphyrinogen III + 4 CO2 (R03197, EC 4.1.1.37). Catalysed by uroporphyrinogen decarboxylase: hemE (QRY64_07865).
(7) Coproporphyrinogen III <=> Coproporphyrin III. Coproporphyrinogen III + 3 Oxygen <=> Coproporphyrin III + 3 Hydrogen peroxide (R04178, EC 1.3.3.15). Catalysed by protoporphyrinogen/coproporphyrinogen III oxidase: hemY (QRY64_07875), QRY64_14325.
(8) Coproporphyrin III <=> Fe-coproporphyrin III. Fe-coproporphyrin III + 2 H+ <=> Coproporphyrin III + Fe2+ (R11329, EC 4.99.1.9). Catalysed by protoporphyrin/coproporphyrin ferrochelatase: hemH (QRY64_07870), hemH (QRY64_08270).
(9) Fe-coproporphyrin III <=> Heme. Fe-coproporphyrin III + 2 Hydrogen peroxide <=> Heme + 2 CO2 + 4 H2O (R11522, EC 1.3.98.5). Catalysed by hydrogen peroxide-dependent heme synthase: QRY64_29720.

## Reaction sequence 18
(1) L-Glutamyl-tRNA(Glu) <=> (S)-4-Amino-5-oxopentanoate. Reaction R04109 (hemA), as in step 1 of reaction sequence 17.
(2) (S)-4-Amino-5-oxopentanoate <=> 5-Aminolevulinate. Reaction R02272 (hemL), as in step 2 of reaction sequence 17.
(3) 5-Aminolevulinate <=> Porphobilinogen. Reaction R00036 (hemB), as in step 3 of reaction sequence 17.
(4) Porphobilinogen <=> Hydroxymethylbilane. Reaction R00084 (hemC), as in step 4 of reaction sequence 17.
(5) Hydroxymethylbilane <=> Uroporphyrinogen III. Reaction R03165 (hemD, QRY64_12920), as in step 5 of reaction sequence 17.
(6) Uroporphyrinogen III <=> Precorrin 2. 2 S-Adenosyl-L-methionine + Uroporphyrinogen III <=> 2 S-Adenosyl-L-homocysteine + Precorrin 2 (R03194, EC 2.1.1.107). Catalysed by uroporphyrin-III C-methyltransferase: cobA (QRY64_09555); uroporphyrinogen III methyltransferase / synthase: QRY64_12920.
(7) Precorrin 2 <=> Sirohydrochlorin. Precorrin 2 + NAD+ <=> Sirohydrochlorin + NADH + H+ (R03947, EC 1.3.1.76). Catalysed by precorrin-2 dehydrogenase: QRY64_09565, QRY64_12910.
(8) Sirohydrochlorin <=> Siroheme. Siroheme + 2 H+ <=> Fe2+ + Sirohydrochlorin (R02864, EC 4.99.1.4). Catalysed by sirohydrochlorin ferrochelatase: QRY64_09560.

## Reaction sequence 19
(1) GTP <=> Formamidopyrimidine nucleoside triphosphate. Reaction R00428 (folE), as in step 1 of reaction sequence 3.
(2) Formamidopyrimidine nucleoside triphosphate <=> 2,5-Diaminopyrimidine nucleoside triphosphate. Reaction R05046 (folE), as in step 2 of reaction sequence 3.
(3) 2,5-Diaminopyrimidine nucleoside triphosphate <=> 2,5-Diamino-6-(5'-triphosphoryl-3',4'-trihydroxy-2'-oxopentyl)-amino-4-oxopyrimidine. Reaction R05048 (folE), as in step 3 of reaction sequence 3.
(4) 2,5-Diamino-6-(5'-triphosphoryl-3',4'-trihydroxy-2'-oxopentyl)-amino-4-oxopyrimidine <=> 7,8-Dihydroneopterin 3'-triphosphate. Reaction R04639 (folE), as in step 4 of reaction sequence 3.
(5) 7,8-Dihydroneopterin 3'-triphosphate <=> 6-Carboxy-5,6,7,8-tetrahydropterin. 7,8-Dihydroneopterin 3'-triphosphate + H2O <=> 6-Carboxy-5,6,7,8-tetrahydropterin + Acetaldehyde + Triphosphate (R09959, EC 4.1.2.50). Catalysed by 6-pyruvoyltetrahydropterin/6-carboxytetrahydropterin synthase: queD (QRY64_09135).
(6) 6-Carboxy-5,6,7,8-tetrahydropterin <=> 7-Carboxy-7-carbaguanine. 6-Carboxy-5,6,7,8-tetrahydropterin <=> 7-Carboxy-7-carbaguanine + Ammonia (R10002, EC 4.3.99.3). Catalysed by 7-carboxy-7-deazaguanine synthase: queE (QRY64_09140).
(7) 7-Carboxy-7-carbaguanine <=> 7-Cyano-7-carbaguanine. 2 ATP + Ammonia + 7-Carboxy-7-carbaguanine <=> 2 AMP + 2 Diphosphate + 7-Cyano-7-carbaguanine (R09978, EC 6.3.4.20). Catalysed by 7-cyano-7-deazaguanine synthase: queC (QRY64_09130).
(8) 7-Cyano-7-carbaguanine <=> 7-Aminomethyl-7-carbaguanine. 7-Aminomethyl-7-carbaguanine + 2 NADP+ <=> 7-Cyano-7-carbaguanine + 2 NADPH + 2 H+ (R07605, EC 1.7.1.13). Catalysed by 7-cyano-7-deazaguanine reductase: queF (QRY64_09145).

## Reaction sequence 20 (genes listed for only part of it)
(1) Oxaloacetate + Propanoyl-CoA <=> 2-Methylcitrate. 2-Methylcitrate + CoA <=> Propanoyl-CoA + Oxaloacetate + H2O (R00931, EC 2.3.3.5). Catalysed by 2-methylcitrate synthase: citZ.
(2) 2-Methylcitrate <=> 2-Methyl-trans-aconitate. Reaction R11263. No gene is listed for this step.
(3) 2-Methyl-trans-aconitate <=> (Z)-But-2-ene-1,2,3-tricarboxylate. Reaction R11264. No gene is listed for this step.
  Alternative to steps 2-3: 2-Methylcitrate <=> (Z)-But-2-ene-1,2,3-tricarboxylate. 2-Methylcitrate <=> (Z)-But-2-ene-1,2,3-tricarboxylate + H2O (R04424, EC 4.2.1.79). Catalysed by 2-methylcitrate dehydratase: prpD (QRY64_13995).
(4) (Z)-But-2-ene-1,2,3-tricarboxylate <=> (2S,3R)-3-Hydroxybutane-1,2,3-tricarboxylate. (2S,3R)-3-Hydroxybutane-1,2,3-tricarboxylate <=> (Z)-But-2-ene-1,2,3-tricarboxylate + H2O (R04425, EC 4.2.1.99). Catalysed by aconitate hydratase A / 2-methylisocitrate dehydratase: acnA.
(5) (2S,3R)-3-Hydroxybutane-1,2,3-tricarboxylate <=> Succinate. (2S,3R)-3-Hydroxybutane-1,2,3-tricarboxylate <=> Pyruvate + Succinate (R00409, EC 4.1.3.30). Catalysed by isocitrate/methylisocitrate lyase: aceA (QRY64_08130); methylisocitrate lyase: prpB (QRY64_14000).
(6) Succinate <=> Fumarate. Reaction R02164 (sdhA, sdhB, sdhC), as in step 8 of reaction sequence 2.
(7) Fumarate <=> (S)-Malate. Reaction R01082 (fumA, fumC), as in step 9 of reaction sequence 2.
(8) (S)-Malate <=> Oxaloacetate. Reaction R00342 (mdh), as in step 10 of reaction sequence 2. Alternatively: Reaction R00361 (QRY64_16925), as in step 10 of reaction sequence 2.

## Reaction sequence 21
(1) Phosphoenolpyruvate + D-Erythrose 4-phosphate <=> 2-Dehydro-3-deoxy-D-arabino-heptonate 7-phosphate. Phosphoenolpyruvate + D-Erythrose 4-phosphate + H2O <=> 2-Dehydro-3-deoxy-D-arabino-heptonate 7-phosphate + Orthophosphate (R01826, EC 2.5.1.54). Catalysed by 3-deoxy-7-phosphoheptulonate synthase / chorismate mutase: QRY64_16860.
(2) 2-Dehydro-3-deoxy-D-arabino-heptonate 7-phosphate <=> 3-Dehydroquinate. 2-Dehydro-3-deoxy-D-arabino-heptonate 7-phosphate <=> 3-Dehydroquinate + Orthophosphate (R03083, EC 4.2.3.4). Catalysed by 3-dehydroquinate synthase: aroB (QRY64_10000).
(3) 3-Dehydroquinate <=> 3-Dehydroshikimate. 3-Dehydroquinate <=> 3-Dehydroshikimate + H2O (R03084, EC 4.2.1.10). Catalysed by 3-dehydroquinate dehydratase II: aroQ (QRY64_23915).
(4) 3-Dehydroshikimate <=> Shikimate. Shikimate + NADP+ <=> 3-Dehydroshikimate + NADPH + H+ (R02413, EC 1.1.1.25). Catalysed by shikimate dehydrogenase: aroE (QRY64_24580).
(5) Shikimate <=> Shikimate 3-phosphate. ATP + Shikimate <=> ADP + Shikimate 3-phosphate (R02412, EC 2.7.1.71). Catalysed by shikimate kinase: aroK (QRY64_24100).
(6) Shikimate 3-phosphate <=> 5-O-(1-Carboxyvinyl)-3-phosphoshikimate. Phosphoenolpyruvate + Shikimate 3-phosphate <=> Orthophosphate + 5-O-(1-Carboxyvinyl)-3-phosphoshikimate (R03460, EC 2.5.1.19). Catalysed by 3-phosphoshikimate 1-carboxyvinyltransferase: aroA (QRY64_16840).
(7) 5-O-(1-Carboxyvinyl)-3-phosphoshikimate <=> Chorismate. 5-O-(1-Carboxyvinyl)-3-phosphoshikimate <=> Chorismate + Orthophosphate (R01714, EC 4.2.3.5). Catalysed by chorismate synthase: aroC (QRY64_09995), aroC (QRY64_16855).

## Reaction sequence 22
(1) D-Fructose 6-phosphate <=> D-Glucosamine 6-phosphate. L-Glutamine + D-Fructose 6-phosphate <=> L-Glutamate + D-Glucosamine 6-phosphate (R00768, EC 2.6.1.16). Catalysed by glutamine---fructose-6-phosphate transaminase (isomerizing): glmS (QRY64_03315).
(2) D-Glucosamine 6-phosphate <=> alpha-D-Glucosamine 1-phosphate. alpha-D-Glucosamine 1-phosphate <=> D-Glucosamine 6-phosphate (R02060, EC 5.4.2.10). Catalysed by phosphoglucosamine mutase: glmM (QRY64_03305).
(3) alpha-D-Glucosamine 1-phosphate <=> N-Acetyl-alpha-D-glucosamine 1-phosphate. Acetyl-CoA + alpha-D-Glucosamine 1-phosphate <=> CoA + N-Acetyl-alpha-D-glucosamine 1-phosphate (R05332, EC 2.3.1.157). Catalysed by bifunctional UDP-N-acetylglucosamine pyrophosphorylase / glucosamine-1-phosphate N-acetyltransferase: glmU (QRY64_02625).
(4) N-Acetyl-alpha-D-glucosamine 1-phosphate <=> UDP-N-acetyl-alpha-D-glucosamine. UTP + N-Acetyl-alpha-D-glucosamine 1-phosphate <=> Diphosphate + UDP-N-acetyl-alpha-D-glucosamine (R00416, EC 2.7.7.23). Catalysed by bifunctional UDP-N-acetylglucosamine pyrophosphorylase / glucosamine-1-phosphate N-acetyltransferase: glmU.

This pathway is Metabolic pathways - Bacillus albus.
KEGG pathway balu01100
